Tryptophan metabolism in Microcystis aeruginosa PCC 9808
Subsystem of Microcystis_aeruginosa_PCC_9808_net_KBase_model (jackmeersman/ComputationalBiologyResearch), a genome-scale metabolic model of Microcystis aeruginosa PCC 9808. It holds 5 reactions and 2 genes.
The model file names no subsystems; reactions are grouped by the subsystem or pathway that their identifiers have in BiGG, VMH, KEGG or MetaCyc, so a group may be only a fragment of its pathway.

- CO2 + 5-Hydroxykynurenamine <=> H+ + 5-Hydroxykynurenine in the cytosol_0. 5-Hydroxykynurenamine decarboxy-lyase (EC 4.1.1.28), encoded by kb|g.24955.CDS.2047.
- L-Tryptophan + H+ => CO2 + Tryptamine in the cytosol_0. L-Tryptophan decarboxy-lyase (EC 4.1.1.105, 4.1.1.28), encoded by kb|g.24955.CDS.2047.
- H2O + NADP + 5-(2'-Formylethyl)-4,6-dihydroxypicolinate <=> NADPH + 2 H+ + 5-(2'-Carboxyethyl)-4,6-dihydroxypicolinate in the cytosol_0. rxn03366 (EC 1.2.1.-), encoded by kb|g.24955.CDS.5238.
- H2O + NAD + 5-(2'-Formylethyl)-4,6-dihydroxypicolinate <=> NADH + 2 H+ + 5-(2'-Carboxyethyl)-4,6-dihydroxypicolinate in the cytosol_0. rxn03365 (EC 1.2.1.-), encoded by kb|g.24955.CDS.5238.
- H+ + 5-Hydroxy-L-tryptophan <=> CO2 + Serotonin in the cytosol_0. 5-Hydroxy-L-tryptophan decarboxy-lyase (EC 4.1.1.28), encoded by kb|g.24955.CDS.2047.